Respiration in Bacteroides sp.
Subsystem of Bacteroides sp. 1_1_14 (cgj-tang/MAMBO_MCMC_run), a genome-scale metabolic model of Bacteroides sp.. It holds 3 reactions and 8 genes.
The model file names no subsystems; reactions are grouped by the subsystem or pathway that their identifiers have in BiGG, VMH, KEGG or MetaCyc, so a group may be only a fragment of its pathway.

1. ATP synthase (four protons for one ATP) (ATPS4), EC 3.6.3.14
   ADP [cytosol] + 4 H+ [extracellular] + phosphate [cytosol] → ATP [cytosol] + H2O [cytosol] + 3 H+ [cytosol]
   Genes: 0000000.0.peg.2423 and 0000000.0.peg.2424 and 0000000.0.peg.2425 and 0000000.0.peg.2426 and 0000000.0.peg.2427 and 0000000.0.peg.2428 and 0000000.0.peg.2429 and 0000000.0.peg.2430

2. hydrogen:ferredoxin oxidoreductase (HYD4), EC 1.12.7.2
   Reduced ferredoxin → Oxidized ferredoxin + Hydrogen  (cytosol)

3. Ammonia-forming cytochrome c nitrite reductase, periplasmic (Menaquinol) (NO2rPmq), EC 1.7.2.2
   2 H+ [extracellular] + 3 Menaquinol 8 [cytosol] + Nitrite [extracellular] → 2 H2O [extracellular] + 3 Menaquinone 8 [cytosol] + Ammonium [extracellular]

Genes: 0000000.0.peg.2423, 0000000.0.peg.2424, 0000000.0.peg.2425, 0000000.0.peg.2426, 0000000.0.peg.2427, 0000000.0.peg.2428, 0000000.0.peg.2429, 0000000.0.peg.2430